One subsystem of AGORA2 Enterococcus faecalis TX0104, a genome-scale metabolic model of Enterococcus faecalis TX0104, version 2.01: 173 reactions and 190 genes (part 2 of 2).

85. Glycyl-L-methionine transport via ABC system
   ATP [cytosol] + Glycyl-L-methionine [extracellular space] + H2O [cytosol] → ADP [cytosol] + Glycyl-L-methionine [cytosol] + H+ [cytosol] + phosphate [cytosol]
   Genes: 491074.3.peg.1101 or 491074.3.peg.1328 or 491074.3.peg.137 or (491074.3.peg.1824 and 491074.3.peg.1825 and 491074.3.peg.1827 and 491074.3.peg.1828) or 491074.3.peg.1846 or 491074.3.peg.1874 or (491074.3.peg.1953 and 491074.3.peg.1956 and 491074.3.peg.1957 and 491074.3.peg.1958) or 491074.3.peg.2143 or 491074.3.peg.424 or 491074.3.peg.7
   MetaNetX MNXR66730

86. Glycyl-L-phenylalanine transport via ABC system
   ATP [cytosol] + Glycylphenylalanine [extracellular space] + H2O [cytosol] → ADP [cytosol] + Glycylphenylalanine [cytosol] + H+ [cytosol] + phosphate [cytosol]
   Genes: 491074.3.peg.1101 or 491074.3.peg.1328 or 491074.3.peg.137 or (491074.3.peg.1824 and 491074.3.peg.1825 and 491074.3.peg.1827 and 491074.3.peg.1828) or 491074.3.peg.1846 or 491074.3.peg.1874 or (491074.3.peg.1953 and 491074.3.peg.1956 and 491074.3.peg.1957 and 491074.3.peg.1958) or 491074.3.peg.2143 or 491074.3.peg.424 or 491074.3.peg.7
   MetaNetX MNXR29610

87. Glycyl-L-proline transport via ABC system
   ATP [cytosol] + Glycylproline [extracellular space] + H2O [cytosol] → ADP [cytosol] + Glycylproline [cytosol] + H+ [cytosol] + phosphate [cytosol]
   Genes: 491074.3.peg.1101 or 491074.3.peg.1328 or 491074.3.peg.137 or (491074.3.peg.1824 and 491074.3.peg.1825 and 491074.3.peg.1827 and 491074.3.peg.1828) or 491074.3.peg.1846 or 491074.3.peg.1874 or (491074.3.peg.1953 and 491074.3.peg.1956 and 491074.3.peg.1957 and 491074.3.peg.1958) or 491074.3.peg.2143 or 491074.3.peg.424 or 491074.3.peg.7
   MetaNetX MNXR27780

88. Glycyl-L-tyrosine transport via ABC system
   ATP [cytosol] + Glycyl-L-tyrosine [extracellular space] + H2O [cytosol] → ADP [cytosol] + Glycyl-L-tyrosine [cytosol] + H+ [cytosol] + phosphate [cytosol]
   Genes: 491074.3.peg.1101 or 491074.3.peg.1328 or 491074.3.peg.137 or (491074.3.peg.1824 and 491074.3.peg.1825 and 491074.3.peg.1827 and 491074.3.peg.1828) or 491074.3.peg.1846 or 491074.3.peg.1874 or (491074.3.peg.1953 and 491074.3.peg.1956 and 491074.3.peg.1957 and 491074.3.peg.1958) or 491074.3.peg.2143 or 491074.3.peg.424 or 491074.3.peg.7
   MetaNetX MNXR29611

89. Glycine Reversible Transport via Proton Symport
   Glycine [extracellular space] + H+ [extracellular space] ⇌ Glycine [cytosol] + H+ [cytosol]
   Genes: 491074.3.482_7.peg
   MetaNetX MNXR100368

90. H2O Transport via Diffusion
   H2O [extracellular space] ⇌ H2O [cytosol]
   MetaNetX MNXR98641

91. Mercury (Hg+2) ABC transporter
   ATP [cytosol] + H2O [cytosol] + Hg2+ [cytosol] → ADP [cytosol] + H+ [cytosol] + Hg2+ [extracellular space] + phosphate [cytosol]
   Genes: 491074.3.peg.1278 or 491074.3.peg.2698 or 491074.3.peg.818
   MetaNetX MNXR2956

92. L-histidine reversible transport via proton symport
   H+ [extracellular space] + L-histidine [extracellular space] ⇌ H+ [cytosol] + L-histidine [cytosol]
   MetaNetX MNXR2972

93. Hydroxymethylpyrimidine transport via ABC
   4-Amino-5-hydroxymethyl-2-methylpyrimidine [extracellular space] + ATP [cytosol] + H2O [cytosol] → 4-Amino-5-hydroxymethyl-2-methylpyrimidine [cytosol] + ADP [cytosol] + H+ [cytosol] + phosphate [cytosol]
   Genes: 491074.3.1059_26.peg or 491074.3.1060_29.peg or 491074.3.1061_28.peg

94. Hypoxanthine Transport
   Hypoxanthine [extracellular space] ⇌ Hypoxanthine [cytosol]
   Genes: 491074.3.peg.2087 or 491074.3.peg.2732
   MetaNetX MNXR100749

95. L-isoleucine reversible transport via proton symport
   H+ [extracellular space] + L-isoleucine [extracellular space] ⇌ H+ [cytosol] + L-isoleucine [cytosol]
   Genes: 491074.3.peg.2873
   MetaNetX MNXR3095

96. Transport of L-Isoleucine  via Sodium Symport
   L-isoleucine [extracellular space] + Sodium [extracellular space] → L-isoleucine [cytosol] + Sodium [cytosol]
   Genes: 491074.3.2873_27.peg
   MetaNetX MNXR100823

97. Lactulose transport via proton symport
   H+ [extracellular space] + Lactulose [extracellular space] ⇌ H+ [cytosol] + Lactulose [cytosol]

98. lactose transport via ABC system (import)
   ATP [cytosol] + H2O [cytosol] + Lactose [extracellular space] → ADP [cytosol] + H+ [cytosol] + Lactose [cytosol] + phosphate [cytosol]
   MetaNetX MNXR3207

99. L-leucine reversible transport via proton symport
   H+ [extracellular space] + L-leucine [extracellular space] ⇌ H+ [cytosol] + L-leucine [cytosol]
   Genes: 491074.3.peg.2873
   MetaNetX MNXR3223

100. Transport of L-Leucine via Sodium Symport
   L-leucine [extracellular space] + Sodium [extracellular space] → L-leucine [cytosol] + Sodium [cytosol]
   Genes: 491074.3.2873_27.peg
   MetaNetX MNXR101056

101. L-lysine reversible transport via proton symport
   H+ [extracellular space] + L-lysine [extracellular space] ⇌ H+ [cytosol] + L-lysine [cytosol]
   Genes: 491074.3.2876_28.peg or 491074.3.2877_27.peg
   MetaNetX MNXR3355

102. maltohexaose transport via ABC system
   ATP [cytosol] + H2O [cytosol] + Maltohexaose [extracellular space] → ADP [cytosol] + H+ [cytosol] + Maltohexaose [cytosol] + phosphate [cytosol]
   Genes: 491074.3.peg.2299 or (491074.3.peg.41 and 491074.3.peg.42 and 491074.3.peg.43)
   MetaNetX MNXR55687

103. Maltotriose transport via ABC system, EC 3.6.3
   ATP [cytosol] + H2O [cytosol] + maltotriose [extracellular space] → ADP [cytosol] + H+ [cytosol] + maltotriose [cytosol] + phosphate [cytosol]
   Genes: 491074.3.peg.2299 and 491074.3.peg.41 and 491074.3.peg.42 and 491074.3.peg.43
   MetaNetX MNXR55689

104. maltose transport via ABC system, EC 3.6.3.19
   ATP [cytosol] + H2O [cytosol] + Maltose [extracellular space] → ADP [cytosol] + H+ [cytosol] + Maltose [cytosol] + phosphate [cytosol]
   Genes: 491074.3.peg.1985 or (491074.3.peg.2299 and 491074.3.peg.41 and 491074.3.peg.42 and 491074.3.peg.43) or (491074.3.peg.2598 and 491074.3.peg.2599 and 491074.3.peg.2600)
   MetaNetX MNXR3403

105. maltose transport via PEP:Pyr PTS
   Maltose [extracellular space] + Phosphoenolpyruvate [cytosol] → Maltose 6-phosphate [cytosol] + Pyruvate [cytosol]
   Genes: (491074.3.peg.1234 and 491074.3.peg.2004) or (491074.3.peg.1234 and 491074.3.peg.2172)
   MetaNetX MNXR3404

106. mannose transport via ABC transporter
   ATP [cytosol] + H2O [cytosol] + D-Mannose [extracellular space] → ADP [cytosol] + H+ [cytosol] + D-Mannose [cytosol] + phosphate [cytosol]

107. D-mannose transport via PEP:Pyr PTS
   D-Mannose [extracellular space] + Phosphoenolpyruvate [cytosol] → D-Mannose 6-phosphate [cytosol] + Pyruvate [cytosol]
   Genes: (491074.3.peg.1234 and 491074.3.peg.1335 and 491074.3.peg.1337) or (491074.3.peg.1234 and 491074.3.peg.1651 and 491074.3.peg.1652 and 491074.3.peg.1653 and 491074.3.peg.1654 and 491074.3.peg.2177 and 491074.3.peg.2178 and 491074.3.peg.2179 and 491074.3.peg.2180) or (491074.3.peg.1234 and 491074.3.peg.1933 and 491074.3.peg.1934 and 491074.3.peg.1935) or (491074.3.peg.1234 and 491074.3.peg.2466 and 491074.3.peg.2467)
   MetaNetX MNXR3429

108. L-methionyl-L-alanine transport via ABC system
   ATP [cytosol] + H2O [cytosol] + L-methionyl-L-alanine [extracellular space] → ADP [cytosol] + H+ [cytosol] + L-methionyl-L-alanine [cytosol] + phosphate [cytosol]
   Genes: 491074.3.peg.1101 or 491074.3.peg.1328 or 491074.3.peg.137 or (491074.3.peg.1824 and 491074.3.peg.1825 and 491074.3.peg.1827 and 491074.3.peg.1828) or 491074.3.peg.1846 or 491074.3.peg.1874 or (491074.3.peg.1953 and 491074.3.peg.1956 and 491074.3.peg.1957 and 491074.3.peg.1958) or 491074.3.peg.2143 or 491074.3.peg.424 or 491074.3.peg.7
   MetaNetX MNXR79907

109. D-methionine transport via ABC system
   ATP [cytosol] + H2O [cytosol] + D-Methionine [extracellular space] → ADP [cytosol] + H+ [cytosol] + D-Methionine [cytosol] + phosphate [cytosol]
   Genes: (491074.3.peg.1738 and 491074.3.peg.1739) or (491074.3.peg.2524 and 491074.3.peg.2525) or (491074.3.peg.900 and 491074.3.peg.901)
   MetaNetX MNXR3489

110. L-methionine S-oxide transport via ABC system
   ATP [cytosol] + H2O [cytosol] + L-Methionine Sulfoxide [extracellular space] → ADP [cytosol] + H+ [cytosol] + L-Methionine Sulfoxide [cytosol] + phosphate [cytosol]
   Genes: (491074.3.peg.1738 and 491074.3.peg.1739) or (491074.3.peg.2524 and 491074.3.peg.2525) or (491074.3.peg.900 and 491074.3.peg.901)
   MetaNetX MNXR3496

111. L-methionine R-oxide transport via ABC system
   ATP [cytosol] + H2O [cytosol] + L-methionine-R-sulfoxide [extracellular space] → ADP [cytosol] + H+ [cytosol] + L-methionine-R-sulfoxide [cytosol] + phosphate [cytosol]
   Genes: (491074.3.peg.1738 and 491074.3.peg.1739) or (491074.3.peg.2524 and 491074.3.peg.2525) or (491074.3.peg.900 and 491074.3.peg.901)
   MetaNetX MNXR27805

112. L-methionine transport via ABC system
   ATP [cytosol] + H2O [cytosol] + L-methionine [extracellular space] → ADP [cytosol] + H+ [cytosol] + L-methionine [cytosol] + phosphate [cytosol]
   Genes: 491074.3.1737_23.peg or 491074.3.1738_24.peg or 491074.3.1739_25.peg or 491074.3.2525_24.peg or 491074.3.2533_28.peg or 491074.3.2535_26.peg or 491074.3.479_23.peg
   MetaNetX MNXR3503

113. Menaquinone Secretion/ Uptake (Menaquinone 8)
   Menaquinone 8 [cytosol] ⇌ Menaquinone 8 [extracellular space]

114. mannitol transport via PEP:Pyr PTS
   D-Mannitol [extracellular space] + Phosphoenolpyruvate [cytosol] → D-Mannitol 1-phosphate [cytosol] + Pyruvate [cytosol]
   Genes: (491074.3.peg.1234 and 491074.3.peg.2431 and 491074.3.peg.2433 and 491074.3.peg.2435) or (491074.3.peg.1234 and 491074.3.peg.2431 and 491074.3.peg.2433 and 491074.3.peg.2435 and 491074.3.peg.2436)
   MetaNetX MNXR38088

115. manganese transport via ABC system, EC 3.6.3.35
   ATP [cytosol] + H2O [cytosol] + Mn2+ [extracellular space] → ADP [cytosol] + H+ [cytosol] + Mn2+ [cytosol] + phosphate [cytosol]
   Genes: (491074.3.peg.1430 and 491074.3.peg.1431 and 491074.3.peg.1432) or (491074.3.peg.2518 and 491074.3.peg.2519 and 491074.3.peg.2520)
   MetaNetX MNXR19986

116. manganese transport in via proton symport
   H+ [extracellular space] + Mn2+ [extracellular space] → H+ [cytosol] + Mn2+ [cytosol]
   Genes: 491074.3.peg.1606 or 491074.3.peg.4
   MetaNetX MNXR69476

117. Menaquinone 7 secretion
   Menaquinone 7 [cytosol] → Menaquinone 7 [extracellular space]

118. Transport of Thf, Extracellular
   5-Methyltetrahydrofolate [cytosol] → 5-Methyltetrahydrofolate [extracellular space]

119. Nicotinic acid transport in via ABC transporter
   ATP [cytosol] + H2O [cytosol] + Nicotinate [extracellular space] → ADP [cytosol] + H+ [cytosol] + Nicotinate [cytosol] + phosphate [cytosol]
   Genes: 491074.3.1984.peg

120. sodium transport out via proton antiport
   H+ [extracellular space] + Sodium [cytosol] → H+ [cytosol] + Sodium [extracellular space]
   Genes: 491074.3.peg.195 or 491074.3.peg.195 or 491074.3.peg.2920

121. Transport of Ammonium ion, EC 3.2.1.18
   Ammonium [extracellular space] ⇌ Ammonium [cytosol]
   MetaNetX MNXR82602

122. NMN permease
   NMN [extracellular space] → NMN [cytosol]
   Genes: 491074.3.1260_8.peg
   MetaNetX MNXR3830

123. O2 Transport (Diffusion)
   O2 [extracellular space] ⇌ O2 [cytosol]
   MetaNetX MNXR102090

124. Lead (Pb+2) ABC transporter
   ATP [cytosol] + H2O [cytosol] + Lead [cytosol] → ADP [cytosol] + H+ [cytosol] + Lead [extracellular space] + phosphate [cytosol]
   Genes: 491074.3.peg.1278 or 491074.3.peg.2698 or 491074.3.peg.818
   MetaNetX MNXR94339

125. phosphate transport via ABC system, EC 3.6.3.27
   ATP [cytosol] + H2O [cytosol] + phosphate [extracellular space] → ADP [cytosol] + H+ [cytosol] + 2 phosphate [cytosol]
   Genes: 491074.3.peg.318 or (491074.3.peg.365 and 491074.3.peg.366 and 491074.3.peg.367 and 491074.3.peg.368 and 491074.3.peg.369)
   MetaNetX MNXR4293

126. Transport of Orthophosphate, EC 3.2.1.18
   H+ [extracellular space] + phosphate [extracellular space] ⇌ H+ [cytosol] + phosphate [cytosol]
   Genes: 491074.3.peg.955
   MetaNetX MNXR4295

127. Diphosphate export via proton symport
   H+ [cytosol] + Diphosphate [cytosol] → H+ [extracellular space] + Diphosphate [extracellular space]
   Genes: 491074.3.peg.955
   MetaNetX MNXR29077

128. L-proline transport via ABC system
   ATP [cytosol] + H2O [cytosol] + L-proline [extracellular space] → ADP [cytosol] + H+ [cytosol] + phosphate [cytosol] + L-proline [cytosol]
   Genes: 491074.3.peg.1521 and 491074.3.peg.1522
   MetaNetX MNXR4453

129. Putrescine-ABC transport, EC 3.6.3.31
   ATP [cytosol] + H2O [cytosol] + Putrescine [extracellular space] → ADP [cytosol] + H+ [cytosol] + phosphate [cytosol] + Putrescine [cytosol]
   Genes: 491074.3.peg.2554 or (491074.3.peg.600 and 491074.3.peg.601 and 491074.3.peg.602 and 491074.3.peg.603) or (491074.3.peg.792 and 491074.3.peg.793 and 491074.3.peg.794 and 491074.3.peg.795)
   MetaNetX MNXR29076

130. Pyridoxamine transport via ECF transporter
   ATP [cytosol] + H2O [cytosol] + Pyridoxamine [extracellular space] → ADP [cytosol] + H+ [cytosol] + phosphate [cytosol] + Pyridoxamine [cytosol]

131. Pyridoxine transport via ECF transporter
   ATP [cytosol] + H2O [cytosol] + Pyridoxine [extracellular space] → ADP [cytosol] + H+ [cytosol] + phosphate [cytosol] + Pyridoxine [cytosol]

132. Pyridoxal transport via ECF transporter
   ATP [cytosol] + H2O [cytosol] + Pyridoxal [extracellular space] → ADP [cytosol] + H+ [cytosol] + phosphate [cytosol] + Pyridoxal [cytosol]

133. beta-glucuronidase reaction product export R406
   R406 [cytosol] → R406 [extracellular space]

134. R788 (Fostamatinib) transport in via proton symport
   H+ [extracellular space] + R788 (Fostamatinib) [extracellular space] → H+ [cytosol] + R788 (Fostamatinib) [cytosol]

135. riboflavin transport in via proton symport reversible
   H+ [extracellular space] + Riboflavin [extracellular space] ⇌ H+ [cytosol] + Riboflavin [cytosol]
   Genes: 491074.3.peg.159
   MetaNetX MNXR4624

136. salicin transport via PEP:Pyr PTS
   Phosphoenolpyruvate [cytosol] + Salicin [extracellular space] → Pyruvate [cytosol] + Salicin 6-phosphate [cytosol]
   Genes: (491074.3.peg.1234 and 491074.3.peg.225) or (491074.3.peg.1234 and 491074.3.peg.225) or (491074.3.peg.1234 and 491074.3.peg.225) or (491074.3.peg.1234 and 491074.3.peg.2945) or (491074.3.peg.1234 and 491074.3.peg.2945) or (491074.3.peg.1234 and 491074.3.peg.2945) or (491074.3.peg.1234 and 491074.3.peg.840) or (491074.3.peg.1234 and 491074.3.peg.840) or (491074.3.peg.1234 and 491074.3.peg.840)
   MetaNetX MNXR55898

137. D sorbitol transport via PEPPyr PTS
   Phosphoenolpyruvate [cytosol] + D-glucitol [extracellular space] → Pyruvate [cytosol] + D-Sorbitol 6-phosphate [cytosol]
   Genes: (491074.3.peg.1234 and 491074.3.peg.2223 and 491074.3.peg.2224 and 491074.3.peg.2225) or (491074.3.peg.1234 and 491074.3.peg.2223 and 491074.3.peg.2224 and 491074.3.peg.836)
   MetaNetX MNXR4785

138. L-serine reversible transport via proton symport
   H+ [extracellular space] + L-serine [extracellular space] ⇌ H+ [cytosol] + L-serine [cytosol]
   Genes: 491074.3.peg.482
   MetaNetX MNXR104352

139. sulfate transport in via proton symport
   H+ [extracellular space] + sulfate [extracellular space] ⇌ H+ [cytosol] + sulfate [cytosol]
   Genes: (491074.3.peg.1909 and 491074.3.peg.1910) or 491074.3.peg.1968
   MetaNetX MNXR4870

140. spermidine transport via ABC system, EC 3.6.3.31
   ATP [cytosol] + H2O [cytosol] + Spermidine [extracellular space] → ADP [cytosol] + H+ [cytosol] + phosphate [cytosol] + Spermidine [cytosol]
   Genes: 491074.3.peg.2554 or (491074.3.peg.600 and 491074.3.peg.601 and 491074.3.peg.602 and 491074.3.peg.603) or (491074.3.peg.792 and 491074.3.peg.793 and 491074.3.peg.794 and 491074.3.peg.795)
   MetaNetX MNXR29075

141. succinate transport via proton symport
   H+ [extracellular space] + Succinate [extracellular space] ⇌ H+ [cytosol] + Succinate [cytosol]
   MetaNetX MNXR4949

142. sucrose transport via PEP:Pyr PTS, EC 2.7.1.69
   Phosphoenolpyruvate [cytosol] + Sucrose [extracellular space] → Pyruvate [cytosol] + Sucrose 6-phosphate [cytosol]
   Genes: (491074.3.peg.1234 and 491074.3.peg.219) or (491074.3.peg.1234 and 491074.3.peg.2621) or (491074.3.peg.1234 and 491074.3.peg.962)
   MetaNetX MNXR4963

143. Tetrahydrofolate secretion
   5,6,7,8-Tetrahydrofolate [cytosol] → 5,6,7,8-Tetrahydrofolate [extracellular space]

144. thiamine transport via ABC system
   ATP [cytosol] + H2O [cytosol] + Thiamin [extracellular space] → ADP [cytosol] + H+ [cytosol] + phosphate [cytosol] + Thiamin [cytosol]
   Genes: 491074.3.1869.peg
   MetaNetX MNXR5051

145. Thiamine Transport in via Proton Antiport
   H+ [cytosol] + Thiamin [extracellular space] ⇌ H+ [extracellular space] + Thiamin [cytosol]
   Genes: 491074.3.peg.1687
   MetaNetX MNXR104829

146. Trimethylamine N-oxide transport via proton symport, reversible
   H+ [extracellular space] + Trimethylamine N-oxide [extracellular space] ⇌ H+ [cytosol] + Trimethylamine N-oxide [cytosol]

147. Trimethylamine transport via proton symport, reversible
   H+ [extracellular space] + trimethylamine [extracellular space] ⇌ H+ [cytosol] + trimethylamine [cytosol]

148. trehalose transport via PEP:Pyr PTS, EC 2.7.1.69
   Phosphoenolpyruvate [cytosol] + Trehalose [extracellular space] → Pyruvate [cytosol] + alpha,alpha-Trehalose 6-phosphate [cytosol]
   Genes: 491074.3.peg.1234 and 491074.3.peg.2590
   MetaNetX MNXR5126

149. L-tryptophan reversible transport via proton symport
   H+ [extracellular space] + L-tryptophan [extracellular space] ⇌ H+ [cytosol] + L-tryptophan [cytosol]
   MetaNetX MNXR5145

150. Tyramine transport in via proton symport reversible
   H+ [extracellular space] + Tyramine [extracellular space] ⇌ H+ [cytosol] + Tyramine [cytosol]

151. L-tyrosine reversible transport via proton symport
   H+ [extracellular space] + L-tyrosine [extracellular space] ⇌ H+ [cytosol] + L-tyrosine [cytosol]
   Genes: 491074.3.1484.peg
   MetaNetX MNXR5180

152. uracil transport in via proton symport
   H+ [extracellular space] + uracil [extracellular space] → H+ [cytosol] + uracil [cytosol]
   Genes: 491074.3.peg.1687 or 491074.3.peg.333

153. L-valine reversible transport via proton symport
   H+ [extracellular space] + L-valine [extracellular space] ⇌ H+ [cytosol] + L-valine [cytosol]
   Genes: 491074.3.peg.2873
   MetaNetX MNXR5323

154. L-Valine Transport in via Sodium Symport
   Sodium [extracellular space] + L-valine [extracellular space] → Sodium [cytosol] + L-valine [cytosol]
   Genes: 491074.3.2873_27.peg
   MetaNetX MNXR105189

155. xanthine transport in via proton symport
   H+ [extracellular space] + Xanthine [extracellular space] → H+ [cytosol] + Xanthine [cytosol]
   Genes: 491074.3.1024.peg or 491074.3.967.peg

156. zinc transport via ABC system, EC 3.6.3.5
   ATP [cytosol] + H2O [cytosol] + Zinc [extracellular space] → ADP [cytosol] + H+ [cytosol] + phosphate [cytosol] + Zinc [cytosol]
   Genes: 491074.3.peg.2147 and 491074.3.peg.2148 and 491074.3.peg.2149
   MetaNetX MNXR5385

157. Major Facilitator (Mfs) Tcdb:2.A.18.6.3
   L-glutamate [extracellular space] + Sodium [extracellular space] → L-glutamate [cytosol] + Sodium [cytosol]
   Genes: 491074.3.peg.2413

158. Major Facilitator(MFS) TCDB:2.A.1.14.6
   Chloride [extracellular space] ⇌ Chloride [cytosol]
   Genes: 491074.3.peg.932
   MetaNetX MNXR1218

159. 7-Aminoclonazepam transport, reversible, hypothetical reaction
   7-Aminoclonazepam [extracellular space] ⇌ 7-Aminoclonazepam [cytosol]

160. 7-Amino Nitrozepam transport, reversible, hypothetical reaction
   7-Amino Nitrozepam [extracellular space] ⇌ 7-Amino Nitrozepam [cytosol]

161. Chloramphenicol transport, reversible, hypothetical reaction
   Chloramphenicol [extracellular space] ⇌ Chloramphenicol [cytosol]

162. Clonazepam transport, reversible, hypothetical reaction
   Clonazepam [extracellular space] ⇌ Clonazepam [cytosol]

163. Nitrosochloramphenicol transport, reversible, hypothetical reaction
   Nitrosochloramphenicol [extracellular space] ⇌ Nitrosochloramphenicol [cytosol]

164. Nitrazepam transport, reversible, hypothetical reaction
   Nitrazepam, Benzalin, Neozepam [extracellular space] ⇌ Nitrazepam, Benzalin, Neozepam [cytosol]

165. Copper transport via ABC system, EC 3.6.3.4
   ATP [cytosol] + Cu2+ [extracellular space] + H2O [cytosol] → ADP [cytosol] + Cu2+ [cytosol] + H+ [cytosol] + phosphate [cytosol]
   Genes: 491074.3.peg.1278 or 491074.3.peg.2698 or 491074.3.peg.2918 or 491074.3.peg.818
   MetaNetX MNXR19990

166. Copper export via ATPase, EC 3.6.3, 3.6.3.4
   ATP [cytosol] + Cu2+ [cytosol] + H2O [cytosol] → ADP [cytosol] + Cu2+ [extracellular space] + H+ [cytosol] + phosphate [cytosol]
   Genes: 491074.3.peg.1278 or 491074.3.peg.2698 or 491074.3.peg.2918 or 491074.3.peg.818
   MetaNetX MNXR19990

167. H+/K+ Gastric/Non-Gastric P-ATPase And ABC ATPase, EC 3.6.3.10, 3.6.3.12
   ATP [cytosol] + H2O [cytosol] + potassium [extracellular space] → ADP [cytosol] + H+ [extracellular space] + potassium [cytosol] + phosphate [cytosol]
   Genes: 491074.3.peg.1424 and 491074.3.peg.1425 and 491074.3.peg.1426
   MetaNetX MNXR100657

168. potassium transport via uniport reversible (facilitated diffusion)
   potassium [extracellular space] ⇌ potassium [cytosol]
   MetaNetX MNXR3189

169. potassium proton antiporter irreversible
   H+ [extracellular space] + potassium [cytosol] → H+ [cytosol] + potassium [extracellular space]
   Genes: 491074.3.peg.2756 or 491074.3.peg.2921 or 491074.3.peg.877

170. magnesium transport via ABC system, EC 3.6.3.2
   ATP [cytosol] + H2O [cytosol] + magnesium [extracellular space] → ADP [cytosol] + H+ [cytosol] + magnesium [cytosol] + phosphate [cytosol]
   MetaNetX MNXR3513

171. magnesium transport in/out via permease (no H+)
   magnesium [cytosol] ⇌ magnesium [extracellular space]
   Genes: 491074.3.peg.2035
   MetaNetX MNXR3516

172. D-ribose transport out via ABC system
   ATP [cytosol] + H2O [cytosol] + D-ribose [cytosol] → ADP [cytosol] + H+ [cytosol] + phosphate [cytosol] + D-ribose [extracellular space]
   Genes: 491074.3.peg.2727
   MetaNetX MNXR69860

173. D-ribose transport via ABC system, EC 3.6.3.17
   ATP [cytosol] + H2O [cytosol] + D-ribose [extracellular space] → ADP [cytosol] + H+ [cytosol] + phosphate [cytosol] + D-ribose [cytosol]
   Genes: 491074.3.peg.2727 and 491074.3.peg.2728
   MetaNetX MNXR69860

Subsystem: Transport, extracellular